Cardiolipin Biosynthesis CL(i-13:0/16:0/23:0/25:0) (SMP0686737)

Organism: Rattus norvegicus
Category: Metabolite Pathway / Metabolic
Propagated by homology from SMP0235503

Description:
Cardiolipin (CL) is an important component of the inner mitochondrial membrane where it constitutes about 20% of the total lipid composition. It is essential for the optimal function of numerous enzymes that are involved in mitochondrial energy metabolism (Wikipedia). Cardiolipin biosynthesis occurs mainly in the mitochondria, but there also exists an alternative synthesis route for CDP-diacylglycerol that takes place in the endoplasmic reticulum. This second route may supplement this pathway. All membrane-localized enzymes are coloured dark green in the image. First, dihydroxyacetone phosphate (or glycerone phosphate) from glycolysis is used by the cytosolic enzyme glycerol-3-phosphate dehydrogenase [NAD(+)] to synthesize sn-glycerol 3-phosphate. Second, the mitochondrial outer membrane enzyme glycerol-3-phosphate acyltransferase esterifies an acyl-group to the sn-1 position of sn-glycerol 3-phosphate to form 1-acyl-sn-glycerol 3-phosphate (lysophosphatidic acid or LPA). Third, the enzyme 1-acyl-sn-glycerol-3-phosphate acyltransferase converts LPA into phosphatidic acid (PA or 1,2-diacyl-sn-glycerol 3-phosphate) by esterifying an acyl-group to the sn-2 position of the glycerol backbone. PA is then transferred to the inner mitochondrial membrane to continue cardiolipin synthesis. Fourth, magnesium-dependent phosphatidate cytidylyltransferase catalyzes the conversion of PA into CDP-diacylglycerol. Fifth, CDP-diacylglycerol--glycerol-3-phosphate 3-phosphatidyltransferase synthesizes phosphatidylglycerophosphate (PGP). Sixth, phosphatidylglycerophosphatase and protein-tyrosine phosphatase dephosphorylates PGP to form phosphatidylglycerol (PG). Last, cardiolipin synthase catalyzes the synthesis of cardiolipin by transferring a phosphatidyl group from a second CDP-diacylglycerol to PG. It requires a divalent metal cation cofactor.

References:
PMID 15057822, PMID 22673903, PMID 15489334, PMID 15632090